L-aspartate degradation I in Limosilactobacillus reuteri
Subsystem of I49 (AGStecher/OMM12-Resource), a genome-scale metabolic model of Limosilactobacillus reuteri. It holds 7 reactions and 5 genes.

1. L-Aspartate:2-oxoglutarate aminotransferase, EC 2.6.1.1
   2-Oxoglutarate + L-Aspartate ⇌ L-Glutamate + Oxaloacetate  (cytosol)
   Genes: QQR14494_1 or QQR14873_1 or QQR14978_1 or QQR15534_1

2. L-Phenylalanine:2-oxoglutarate aminotransferase, EC 2.6.1.57
   2-Oxoglutarate + L-Phenylalanine ⇌ L-Glutamate + Phenylpyruvate  (cytosol)
   Genes: QQR14494_1 or QQR14873_1 or QQR14978_1 or QQR15257_1 or QQR15534_1

3. L-Tyrosine:2-oxoglutarate aminotransferase, EC 2.6.1.57
   2-Oxoglutarate + L-Tyrosine ⇌ L-Glutamate + p-hydroxyphenylpyruvate  (cytosol)
   Genes: QQR14494_1 or QQR14873_1 or QQR14978_1 or QQR15257_1 or QQR15534_1

4. L-Cysteine:2-oxoglutarate aminotransferase, EC 2.6.1.1
   2-Oxoglutarate + L-Cysteine ⇌ L-Glutamate + Mercaptopyruvate  (cytosol)
   Genes: QQR14494_1 or QQR14873_1 or QQR14978_1 or QQR15534_1

5. L-Cysteate:2-oxoglutarate aminotransferase, EC 2.6.1.1
   2-Oxoglutarate + L-Cysteate ⇌ L-Glutamate + 3-Sulfopyruvate  (cytosol)
   Genes: QQR14494_1 or QQR14873_1 or QQR14978_1 or QQR15534_1

6. 3-Sulfino-L-alanine:2-oxoglutarate aminotransferase, EC 2.6.1.1
   2-Oxoglutarate + 3-Sulfinoalanine ⇌ L-Glutamate + 3-Sulfinopyruvate  (cytosol)
   Genes: QQR14494_1 or QQR14873_1 or QQR14978_1 or QQR15534_1

7. L-erythro-4-Hydroxyglutamate:2-oxoglutarate aminotransferase, EC 2.6.1.1
   2-Oxoglutarate + (2S,4R)-2-amino-4-hydroxypentanedioate ⇌ L-Glutamate + (2R)-2-hydroxy-4-oxopentanedioate  (cytosol)
   Genes: QQR14494_1 or QQR14873_1 or QQR14978_1 or QQR15534_1